Peptidoglycan biosynthesis in Lactiplantibacillus plantarum
Subsystem of Lactobacillus plantarum strain Nizo2753 (Tjmoutinho/Lactobacillus), a genome-scale metabolic model of Lactiplantibacillus plantarum. It holds 7 reactions and 5 genes.
The model file names no subsystems; reactions are grouped by the subsystem or pathway that their identifiers have in BiGG, VMH, KEGG or MetaCyc, so a group may be only a fragment of its pathway.

1. UDP-N-acetylmuramoyl-L-alanyl-D-glutamate:L-lysine gamma-ligase (ADP-forming), EC 6.3.2.7
   ATP + L-Lysine + UDP-N-acetylmuramoyl-L-alanyl-D-glutamate <-> ADP + Phosphate + H+ + UDP-N-acetylmuramoyl-L-alanyl-D-glutamyl-L-lysine  (cytosol)
   Genes: 1590_._209_._peg_._553

2. Undecaprenyl-diphosphate phosphohydrolase, EC 3.6.1.27
   H2O + Bactoprenyl diphosphate -> Phosphate + 2 H+ + Undecaprenylphosphate  (cytosol)
   Genes: 1590_._209_._peg_._2866

3. UDPMurAc(oyl-L-Ala-D-gamma-Glu-L-Lys-D-Ala-D-Ala):undecaprenyl-phosphate phospho-N-acetylmuramoyl-pentapeptide-transferase, EC 2.7.8.13
   Undecaprenylphosphate + UDPMurAc(oyl-L-Ala-D-gamma-Glu-L-Lys-D-Ala-D-Ala) <-> UMP + MurAc(oyl-L-Ala-D-gamma-Glu-L-Lys-D-Ala-D-Ala)-diphospho- undecaprenol  (cytosol)
   Genes: 1590_._209_._peg_._8

4. UDP-N-acetylmuramoyl-L-alanyl-gamma-D-glutamyl-meso-2,6-diaminopimeloyl-D-alanyl-D-alanine:undecaprenyl-phosphate phospho-N-acetylmuramoyl-pentapeptide-transferase, EC 2.7.8.13
   Undecaprenylphosphate + UDP-N-acetylmuramoyl-L-alanyl-D-glutamyl-6-carboxy-L-lysyl-D-alanyl- D-alanine <-> UMP + Undecaprenyl-diphospho-N-acetylmuramoyl-L-alanyl-D-glutamyl-meso-2-6-diaminopimeloyl-D-alanyl-D-alanine  (cytosol)
   Genes: 1590_._209_._peg_._8

5. UDP-N-acetyl-D-glucosamine:undecaprenyl-diphospho-N-acetylmuramoyl-L-alanyl-gamma-D-glutamyl-meso-2,6-diaminopimeloyl-D-alanyl-D-alanine 4-beta-N-acetylglucosaminlytransferase, EC 2.4.1.227
   UDP-N-acetylglucosamine + Undecaprenyl-diphospho-N-acetylmuramoyl-L-alanyl-D-glutamyl-meso-2-6-diaminopimeloyl-D-alanyl-D-alanine <-> UDP + Undecaprenyl-diphospho-N-acetylmuramoyl--N-acetylglucosamine-L-ala-D-glu-meso-2-6-diaminopimeloyl-D-ala-D-ala  (cytosol)
   Genes: 1590_._209_._peg_._10

6. UDP-N-acetyl-D-glucosamine:N-acetyl-alpha-D-muramyl(oyl-L-Ala-gamma-D-Glu-L-Lys-D-Ala-D-Ala)-diphosphoundecaprenol 4-beta-N-acetylglucosaminlytransferase, EC 2.4.1.227
   UDP-N-acetylglucosamine + MurAc(oyl-L-Ala-D-gamma-Glu-L-Lys-D-Ala-D-Ala)-diphospho- undecaprenol <-> UDP + Undecaprenyl-diphospho-N-acetylmuramoyl-(N-acetylglucosamine)-L-alanyl-gamma-D-glutamyl-L-lysyl-D-alanyl-D-alanine  (cytosol)
   Genes: 1590_._209_._peg_._10

7. Undecaprenyl-diphospho-N-acetylmuramoyl-(N-acetylglucosamine)-L-alanyl-gamma-D-glutamyl-L-lysyl-D-alanyl-D-alanine:ammonia ligase (ADP-forming), EC 6.3.5.-
   ATP + NH3 + Undecaprenyl-diphospho-N-acetylmuramoyl-(N-acetylglucosamine)-L-alanyl-gamma-D-glutamyl-L-lysyl-D-alanyl-D-alanine -> ADP + Phosphate + H+ + Undecaprenyl-diphospho-N-acetylmuramoyl-(N-acetylglucosamine)-L-alanyl-D-isoglutaminyl-L-lysyl-D-alanyl-D-alanine  (cytosol)
   Genes: 1590_._209_._peg_._543